One subsystem of GCA_009680455.1 (dienerlab/2026_strain_course), a genome-scale metabolic model of an organism or community that the file does not name: 6 reactions and 6 genes.

1. ATP:2-dehydro-3-deoxy-D-gluconate 6-phosphotransferase, EC 2.7.1.178, 2.7.1.45
   ATP + 2-keto-3-deoxygluconate → H+ + ADP + 2-Keto-3-deoxy-6-phosphogluconate  (cytosol)
   Genes: WKRD01000001_1_371 or WKRD01000004_1_229
   MetaNetX MNXR97216

2. 2-dehydro-3-deoxy-D-gluconate-6-phosphate D-glyceraldehyde-3-phosphate-lyase, EC 4.1.2.55, 4.1.2.14
   2-Keto-3-deoxy-6-phosphogluconate ⇌ Pyruvate + Glyceraldehyde3-phosphate  (cytosol)
   KEGG R05605; MetaNetX MNXR97897

3. 2-dehydro-3-deoxy-D-galactonate-6-phosphate D-glyceraldehyde-3-phosphate-lyase (pyruvate-forming), EC 4.1.2.55, 4.1.2.14
   2-Dehydro-3-deoxy-D-galactonate 6-phosphate ⇌ Pyruvate + Glyceraldehyde3-phosphate  (cytosol)
   KEGG R01064; MetaNetX MNXR97220

4. D-4-Hydroxy-2-oxoglutarate glyoxylate-lyase, EC 4.1.1.112
   (2R)-2-hydroxy-4-oxopentanedioate ⇌ Pyruvate + Glyoxalate  (cytosol)
   Genes: WKRD01000005_1_63 or WKRD01000005_1_64

5. 2-Dehydro-3-deoxy-D-gluconate:NAD+ 5-oxidoreductase, EC 1.1.1.127
   NAD + 2-keto-3-deoxygluconate ⇌ H+ + NADH + 2,5-Diketo-3-deoxy-D-gluconate  (cytosol)
   Genes: WKRD01000005_1_248 or WKRD01000012_1_53
   MetaNetX MNXR107048

6. ATP:2-dehydro-3-deoxy-D-gluconate 6-phosphotransferase, EC 2.7.1.178, 2.7.1.45
   ATP + 2-keto-3-deoxygluconate → H+ + ADP + 2-Dehydro-3-deoxy-D-galactonate 6-phosphate  (cytosol)
   Genes: WKRD01000001_1_371 or WKRD01000004_1_229

Genes: WKRD01000001_1_371, WKRD01000004_1_229, WKRD01000005_1_248, WKRD01000012_1_53, WKRD01000005_1_63, WKRD01000005_1_64

Subsystem: 3,6-anhydro-alpha-L-galactopyranose degradation